Pathway: Nucleotide metabolism - Streptococcus anginosus C238
KEGG pathway sanc01232
Organism: Streptococcus anginosus C238 (Prokaryotes > Bacteria > Bacilli > Streptococcus)
The steps and any description are KEGG's general ones. This genome's genes are matched to them by orthology.
Class: Pathway map

Deoxyribonucleotide biosynthesis, ADP/GDP/CDP/UDP => dATP/dGTP/dCTP/dUTP (module M00053, complete in this genome)
(1) ADP => dADP. dADP + Thioredoxin disulfide + H2O <=> Thioredoxin + ADP (R02017, EC 1.17.4.1). Catalysed by ribonucleoside-diphosphate reductase alpha chain: nrdE (SANR_1478); ribonucleoside-diphosphate reductase beta chain: nrdF (SANR_1479).
(2) dADP <=> dATP. ATP + dADP <=> ADP + dATP (R01137, EC 2.7.4.6). Catalysed by nucleoside-diphosphate kinase: ndk (SANR_0889).
(3) New starting compound: GDP => dGDP. dGDP + Thioredoxin disulfide + H2O <=> GDP + Thioredoxin (R02019, EC 1.17.4.1). Catalysed by ribonucleoside-diphosphate reductase alpha chain: nrdE; ribonucleoside-diphosphate reductase beta chain: nrdF.
(4) dGDP <=> dGTP. ATP + dGDP <=> ADP + dGTP (R01857, EC 2.7.4.6). Catalysed by nucleoside-diphosphate kinase: ndk.
(5) New starting compound: CDP => dCDP. dCDP + Thioredoxin disulfide + H2O <=> Thioredoxin + CDP (R02024, EC 1.17.4.1). Catalysed by ribonucleoside-diphosphate reductase alpha chain: nrdE; ribonucleoside-diphosphate reductase beta chain: nrdF.
(6) dCDP <=> dCTP. ATP + dCDP <=> ADP + dCTP (R02326, EC 2.7.4.6). Catalysed by nucleoside-diphosphate kinase: ndk.
(7) New starting compound: UDP <=> dUDP. dUDP + Thioredoxin disulfide + H2O <=> Thioredoxin + UDP (R02018, EC 1.17.4.1). Catalysed by ribonucleoside-diphosphate reductase alpha chain: nrdE; ribonucleoside-diphosphate reductase beta chain: nrdF.
(8) dUDP <=> dUTP. ATP + dUDP <=> ADP + dUTP (R02331, EC 2.7.4.6). Catalysed by nucleoside-diphosphate kinase: ndk.

Pyrimidine deoxyribonucleotide biosynthesis, UDP => dTTP (module M00938, complete in this genome)
(1) UDP <=> dUDP. Reaction R02018 (nrdE, nrdF), as in step 7 of module M00053.
(2) dUDP <=> dUTP. Reaction R02331 (ndk), as in step 8 of module M00053.
(3) dUTP => dUMP. dUTP + H2O <=> dUMP + Diphosphate (R02100, EC 3.6.1.23). Catalysed by dUTP diphosphatase: dut (SANR_0201).
(4) dUMP => dTMP. dUMP + 5,10-Methylenetetrahydrofolate <=> Dihydrofolate + dTMP (R02101, EC 2.1.1.45). Catalysed by thymidylate synthase: thyA (SANR_0775).
(5) dTMP => dTDP. ATP + dTMP <=> ADP + dTDP (R02094, EC 2.7.4.9). Catalysed by dTMP kinase: tmk (SANR_0499).
(6) dTDP <=> dTTP. ATP + dTDP <=> ADP + dTTP (R02093, EC 2.7.4.6). Catalysed by nucleoside-diphosphate kinase: ndk.

Guanine ribonucleotide biosynthesis, IMP => GDP,GTP (module M00050, complete in this genome)
(1) IMP => Xanthosine 5'-phosphate. IMP + NAD+ + H2O <=> Xanthosine 5'-phosphate + NADH + H+ (R01130, EC 1.1.1.205). Catalysed by IMP dehydrogenase: guaB (SANR_2112).
(2) Xanthosine 5'-phosphate => GMP. ATP + Xanthosine 5'-phosphate + Ammonia <=> AMP + Diphosphate + GMP (R01230, EC 6.3.5.2). Catalysed by GMP synthase (glutamine-hydrolysing): guaA (SANR_1018). Alternatively: ATP + Xanthosine 5'-phosphate + L-Glutamine + H2O <=> AMP + Diphosphate + GMP + L-Glutamate (R01231, EC 6.3.5.2). Catalysed by GMP synthase (glutamine-hydrolysing): guaA.
(3) GMP <=> GDP. ATP + GMP <=> ADP + GDP (R00332, EC 2.7.4.8). Catalysed by guanylate kinase: gmk (SANR_0408).
(4) GDP <=> GTP. ATP + GDP <=> ADP + GTP (R00330, EC 2.7.4.6). Catalysed by nucleoside-diphosphate kinase: ndk.

Pyrimidine ribonucleotide biosynthesis, UMP => UDP/UTP,CDP/CTP (module M00052, complete in this genome)
(1) UMP <=> UDP. ATP + UMP <=> ADP + UDP (R00158, EC 2.7.4.22). Catalysed by uridylate kinase: pyrH (SANR_0546).
(2) UDP <=> UTP. ATP + UDP <=> ADP + UTP (R00156, EC 2.7.4.6). Catalysed by nucleoside-diphosphate kinase: ndk.
(3) UTP => CTP. ATP + UTP + Ammonia <=> ADP + Orthophosphate + CTP (R00571, EC 6.3.4.2). Catalysed by CTP synthase: pyrG (SANR_1685). Alternatively: ATP + UTP + L-Glutamine + H2O <=> ADP + Orthophosphate + CTP + L-Glutamate (R00573, EC 6.3.4.2). Catalysed by CTP synthase: pyrG.
(4) CTP <=> CDP. ATP + CDP <=> ADP + CTP (R00570, EC 2.7.4.6). Catalysed by nucleoside-diphosphate kinase: ndk.

Adenine ribonucleotide biosynthesis, IMP => ADP,ATP (module M00049, complete in this genome)
(1) IMP => N6-(1,2-Dicarboxyethyl)-AMP. GTP + IMP + L-Aspartate <=> GDP + Orthophosphate + N6-(1,2-Dicarboxyethyl)-AMP (R01135, EC 6.3.4.4). Catalysed by adenylosuccinate synthase: purA (SANR_1934).
(2) N6-(1,2-Dicarboxyethyl)-AMP => AMP. N6-(1,2-Dicarboxyethyl)-AMP <=> Fumarate + AMP (R01083, EC 4.3.2.2). Catalysed by adenylosuccinate lyase: purB (SANR_0059).
(3) AMP <=> ADP. ATP + AMP <=> 2 ADP (R00127, EC 2.7.4.3). Catalysed by adenylate kinase: adk (SANR_1958).
(4) ADP <=> ATP. ATP + NDP <=> ADP + Nucleoside triphosphate (R00331, EC 2.7.4.6). Catalysed by nucleoside-diphosphate kinase: ndk.

Further reactions
- Inosine <=> Hypoxanthine. Inosine + Orthophosphate <=> Hypoxanthine + alpha-D-Ribose 1-phosphate (R01863, EC 2.4.2.1). Catalysed by purine-nucleoside phosphorylase: punA (SANR_1391); purine-nucleoside phosphorylase: deoD (SANR_1390).
- Guanosine <=> Guanine. Guanosine + Orthophosphate <=> Guanine + alpha-D-Ribose 1-phosphate (R02147, EC 2.4.2.1). Catalysed by purine-nucleoside phosphorylase: punA; purine-nucleoside phosphorylase: deoD.
- Adenine <=> AMP. AMP + Diphosphate <=> Adenine + 5-Phospho-alpha-D-ribose 1-diphosphate (R00190, EC 2.4.2.7). Catalysed by adenine phosphoribosyltransferase: apt (SANR_0656).
- Hypoxanthine => IMP. IMP + Diphosphate <=> Hypoxanthine + 5-Phospho-alpha-D-ribose 1-diphosphate (R01132, EC 2.4.2.8). Catalysed by hypoxanthine phosphoribosyltransferase: hpt (SANR_0013).
- GMP => IMP. IMP + Ammonia + NADP+ <=> GMP + NADPH + H+ (R01134, EC 1.7.1.7). Catalysed by GMP reductase: guaC (SANR_0993).
- Deoxyguanosine <=> Guanine. Deoxyguanosine + Orthophosphate <=> Guanine + 2-Deoxy-D-ribose 1-phosphate (R01969, EC 2.4.2.1). Catalysed by purine-nucleoside phosphorylase: punA; purine-nucleoside phosphorylase: deoD.
- Guanine => GMP. GMP + Diphosphate <=> Guanine + 5-Phospho-alpha-D-ribose 1-diphosphate (R01229, EC 2.4.2.22, 2.4.2.8). Catalysed by hypoxanthine phosphoribosyltransferase: hpt; xanthine phosphoribosyltransferase: xpt (SANR_0994).
- dGMP <=> dGDP. ATP + dGMP <=> ADP + dGDP (R02090, EC 2.7.4.8). Catalysed by guanylate kinase: gmk.
- Uracil => UMP. UMP + Diphosphate <=> Uracil + 5-Phospho-alpha-D-ribose 1-diphosphate (R00966, EC 2.4.2.9). Catalysed by uracil phosphoribosyltransferase: upp (SANR_0486); pyrimidine operon attenuation protein / uracil phosphoribosyltransferase: pyrR (SANR_0894).
- UMP => Uridine. UMP + H2O <=> Uridine + Orthophosphate (R00963, EC 3.1.3.-). Catalysed by pyrimidine 5'-nucleotidase: SANR_2078; pyrimidine 5'-nucleotidase: SANR_0809.
- Uridine => UMP. ATP + Uridine <=> ADP + UMP (R00964, EC 2.7.1.48). Catalysed by uridine kinase: udk (SANR_0739).
- Uridine => UMP. GTP + Uridine <=> GDP + UMP (R00968, EC 2.7.1.48). Catalysed by uridine kinase: udk.
- Uridine <=> Uracil. Uridine + Orthophosphate <=> Uracil + alpha-D-Ribose 1-phosphate (R01876, EC 2.4.2.2). Catalysed by pyrimidine-nucleoside phosphorylase: pdp (SANR_1112).
- CMP => Cytidine. CMP + H2O <=> Cytidine + Orthophosphate (R00511, EC 3.1.3.-). Catalysed by pyrimidine 5'-nucleotidase: SANR_2078; pyrimidine 5'-nucleotidase: SANR_0809.
- Cytidine => CMP. ATP + Cytidine <=> ADP + CMP (R00513, EC 2.7.1.48). Catalysed by uridine kinase: udk.
- CMP <=> CDP. ATP + CMP <=> ADP + CDP (R00512, EC 2.7.4.25). Catalysed by CMP/dCMP kinase: cmk (SANR_0731).
- Cytidine => CMP. GTP + Cytidine <=> GDP + CMP (R00517, EC 2.7.1.48). Catalysed by uridine kinase: udk.
- Cytidine => Uridine. Cytidine + H2O <=> Uridine + Ammonia (R01878, EC 3.5.4.5). Catalysed by cytidine deaminase: SANR_0424.
- Cytidine <=> Cytosine. Cytidine + Orthophosphate <=> Cytosine + alpha-D-Ribose 1-phosphate (R02296, EC 2.4.2.2). Catalysed by pyrimidine-nucleoside phosphorylase: pdp.
- dCMP => dUMP. dCMP + H2O <=> dUMP + Ammonia (R01663, EC 3.5.4.12). Catalysed by dCMP deaminase: SANR_1068.
- dUMP => dUDP. ATP + dUMP <=> ADP + dUDP (R02098, EC 2.7.4.9). Catalysed by dTMP kinase: tmk.
- dUMP => Deoxyuridine. dUMP + H2O <=> Deoxyuridine + Orthophosphate (R02102, EC 3.1.3.-). Catalysed by pyrimidine 5'-nucleotidase: SANR_2078; pyrimidine 5'-nucleotidase: SANR_0809.
- Deoxyuridine => dUMP. ATP + Deoxyuridine <=> ADP + dUMP (R02099, EC 2.7.1.21). Catalysed by thymidine kinase: tdk (SANR_0996).
- dCMP => Deoxycytidine. dCMP + H2O <=> Deoxycytidine + Orthophosphate (R01664, EC 3.1.3.-). Catalysed by pyrimidine 5'-nucleotidase: SANR_2078; pyrimidine 5'-nucleotidase: SANR_0809.
- dCMP <=> dCDP. ATP + dCMP <=> ADP + dCDP (R01665, EC 2.7.4.25). Catalysed by CMP/dCMP kinase: cmk.
- Deoxycytidine => Deoxyuridine. Deoxycytidine + H2O <=> Deoxyuridine + Ammonia (R02485, EC 3.5.4.5). Catalysed by cytidine deaminase: SANR_0424.
- dTMP => Thymidine. dTMP + H2O <=> Thymidine + Orthophosphate (R01569, EC 3.1.3.-). Catalysed by pyrimidine 5'-nucleotidase: SANR_2078; pyrimidine 5'-nucleotidase: SANR_0809.
- Thymidine => dTMP. ATP + Thymidine <=> ADP + dTMP (R01567, EC 2.7.1.21). Catalysed by thymidine kinase: tdk.
- Thymidine <=> Thymine. Thymidine + Orthophosphate <=> Thymine + 2-Deoxy-D-ribose 1-phosphate (R01570, EC 2.4.2.2). Catalysed by pyrimidine-nucleoside phosphorylase: pdp.
- Adenosine <=> Adenine. Adenosine + Orthophosphate <=> Adenine + alpha-D-Ribose 1-phosphate (R01561, EC 2.4.2.1). Catalysed by purine-nucleoside phosphorylase: punA; purine-nucleoside phosphorylase: deoD.
- Xanthine => Xanthosine 5'-phosphate. Xanthosine 5'-phosphate + Diphosphate <=> Xanthine + 5-Phospho-alpha-D-ribose 1-diphosphate (R02142, EC 2.4.2.22, 2.4.2.8). Catalysed by hypoxanthine phosphoribosyltransferase: hpt; xanthine phosphoribosyltransferase: xpt.
- Xanthosine <=> Xanthine. Xanthosine + Orthophosphate <=> Xanthine + alpha-D-Ribose 1-phosphate (R02297, EC 2.4.2.1). Catalysed by purine-nucleoside phosphorylase: punA; purine-nucleoside phosphorylase: deoD.
- ATP => dATP. ATP + Formate <=> dATP + CO2 + H2O (R11634, EC 1.1.98.6). Catalysed by ribonucleoside-triphosphate reductase (formate): nrdD (SANR_2003).
- GTP => dGTP. GTP + Formate <=> dGTP + CO2 + H2O (R11633, EC 1.1.98.6). Catalysed by ribonucleoside-triphosphate reductase (formate): nrdD.
- UTP => dUTP. UTP + Formate <=> dUTP + CO2 + H2O (R11635, EC 1.1.98.6). Catalysed by ribonucleoside-triphosphate reductase (formate): nrdD.
- CTP => dCTP. CTP + Formate <=> dCTP + CO2 + H2O (R11636, EC 1.1.98.6). Catalysed by ribonucleoside-triphosphate reductase (formate): nrdD.
- XTP => Xanthosine 5'-phosphate. XTP + H2O <=> Xanthosine 5'-phosphate + Diphosphate (R02720, EC 3.6.1.66). Catalysed by XTP/dITP diphosphohydrolase: SANR_1566.
- dIDP <=> dITP. ATP + dIDP <=> ADP + dITP (R03530, EC 2.7.4.6). Catalysed by nucleoside-diphosphate kinase: ndk.
- dITP => 2'-Deoxyinosine 5'-phosphate. dITP + H2O <=> 2'-Deoxyinosine 5'-phosphate + Diphosphate (R03531, EC 3.6.1.66). Catalysed by XTP/dITP diphosphohydrolase: SANR_1566.
- Deoxyinosine <=> Hypoxanthine. Deoxyinosine + Orthophosphate <=> Hypoxanthine + 2-Deoxy-D-ribose 1-phosphate (R02748, EC 2.4.2.1). Catalysed by purine-nucleoside phosphorylase: punA; purine-nucleoside phosphorylase: deoD.
- IDP <=> ITP. ATP + IDP <=> ADP + ITP (R00722, EC 2.7.4.6). Catalysed by nucleoside-diphosphate kinase: ndk.
- dAMP <=> dADP. ATP + dAMP <=> ADP + dADP (R01547, EC 2.7.4.3). Catalysed by adenylate kinase: adk.
- Deoxyadenosine <=> Adenine. Deoxyadenosine + Orthophosphate <=> Adenine + 2-Deoxy-D-ribose 1-phosphate (R02557, EC 2.4.2.1). Catalysed by purine-nucleoside phosphorylase: punA; purine-nucleoside phosphorylase: deoD.

Modules complete in this genome
- Adenine ribonucleotide biosynthesis, IMP => ADP,ATP (M00049)
- Guanine ribonucleotide biosynthesis, IMP => GDP,GTP (M00050)
- Pyrimidine ribonucleotide biosynthesis, UMP => UDP/UTP,CDP/CTP (M00052)
- Deoxyribonucleotide biosynthesis, ADP/GDP/CDP/UDP => dATP/dGTP/dCTP/dUTP (M00053)
- Pyrimidine deoxyribonucleotide biosynthesis, UDP => dTTP (M00938)
